Ubiquinone synthesis in Homo sapiens
Subsystem of blankName (saracardoso/Metabolic_Models), a genome-scale metabolic model of Homo sapiens. It holds 10 reactions and 3 genes.

reaction | equation | compartment | EC | gene rule | PMID
MAR00040: 3- (4-Hydroxyphenyl-)Lactate Formation | 4-hydroxyphenylpyruvate + H+ + NADH => NAD+ + 4-hydroxyphenyllactate | mitochondria | - | - | 11583838, 12232327
MAR01724: 4-Hydroxycinnamate Formation | 4-hydroxyphenyllactate => H2O + 4-coumarate | mitochondria | - | - | 11583838, 12232327
MAR00135: P-Coumaroyl Coenzyme A Formation | ATP + CoA + 4-coumarate => AMP + PPi + 4-coumaroyl-CoA | mitochondria | 6.2.1.12 | - | 11583838, 12232327
MAR00047: 4-Hydroxybenzoyl Coenzyme A Formation | CoA + H2O + NAD+ + 4-coumaroyl-CoA => acetyl-CoA + H+ + NADH + 4-hydroxybenzoyl-CoA | mitochondria | - | - | 11583838, 12232327
MAR00048: 4-Hydroxybenzoate Formation | H2O + 4-hydroxybenzoyl-CoA => 4-hydroxybenzoate + CoA + H+ | mitochondria | - | - | 11583838, 12232327
MAR00041: Hydroxylation of 3-Decaprenyl-4-Hydroxybenzoate (NADH) | 3-decaprenyl-4-hydroxybenzoate + H+ + NADH + O2 => 3,4-dihydroxy-5-all-trans-decaprenylbenzoate + H2O + NAD+ | mitochondria | - | - | 11051212 Closed in the default model.
MAR00133: Ubiquinone Biosynthesis Monooxgenase Coq6 | 2-methoxy-6-(all-trans-decaprenyl)phenol + O2 => H2O + 2-Decaprenyl-6-Methoxy-1,4-Benzoquinone | mitochondria | - | COQ6 | 11051212, 1965190, 7380842
MAR00132: Ubiquinone Biosynthesis Methyltransferase Coq5 | SAM + 2-Decaprenyl-6-Methoxy-1,4-Benzoquinone => H+ + SAH + 2-Decaprenyl-6-Methoxy-3-Methyl-1,4-Benzoquinone | mitochondria | - | - | 10777520, 1965190, 7380842
MAR00134: Ubiquinone Biosynthesis Coq7 | H+ + NADPH + O2 + 2-Decaprenyl-6-Methoxy-3-Methyl-1,4-Benzoquinone => H2O + NADP+ + 2-Decaprenyl-5-Hydroxy-6-Methoxy-3-Methyl-1,4-Benzoquinone | mitochondria | 3.1.1.1 | COQ7 | 11051212, 1965190, 7380842
MAR00131: Methyltransferase Coq3 | SAM + 2-Decaprenyl-5-Hydroxy-6-Methoxy-3-Methyl-1,4-Benzoquinone => H+ + SAH + ubiquinone | mitochondria | - | COQ3 | 10777520, 11051212, 1965190, 7380842